Vitamin B12 metabolism in Enterococcus faecalis UAA907
Subsystem of AGORA2 Enterococcus faecalis UAA907, a genome-scale metabolic model of Enterococcus faecalis UAA907, version 2.01. It holds 11 reactions and 1 gene.

reaction | equation | compartment | EC | gene rule | PMID
CBIAT: Cobinamide adenyltransferase | ATP + Cobinamide + H+ ⇌ Adenosyl cobinamide + triphosphate(5-) | cytosol | 2.5.1.17 | - | -
ADOCBIK: Adenosyl cobinamide kinase | Adenosyl cobinamide + ATP → Adenosyl cobinamide phosphate + ADP + H+ | cytosol | 2.7.1.156 | - | -
ACBIPGT: Adenosyl cobinamide phosphate guanyltransferase | Adenosyl cobinamide phosphate + GTP + H+ → Adenosine-GDP-cobinamide + Diphosphate | cytosol | 2.7.1.156 | - | -
ADOCBLS: Adenosylcobalamin 5-phosphate synthase | Adenosine-GDP-cobinamide + N1-(alpha-D-ribosyl)-5,6-dimethylbenzimidazole → Adenosylcobalamin + GMP + H+ | cytosol | 3.1.3.73 | - | -
CPPPGO2: Oxygen Independent coproporphyrinogen-III oxidase | 2 S-Adenosyl-L-methionine + Coproporphyrinogen III → 2 CO2 + 2 5-Deoxyadenosine + 2 L-methionine + Protoporphyrinogen IX | cytosol | 1.3.99.22 | - | -
PPPGO3: protoporphyrinogen oxidase (anaerobic) | 3 Fumarate + Protoporphyrinogen IX → Protoporphyrin + 3 Succinate | cytosol | 1.3.3.4 | - | -
CYRDAAT: cob(I)yrinic acid a,c-diamide adenosyltransferase | ATP + Cob(I)yrinate a,c diamide + H+ → Adenosyl cobyrinate diamide + triphosphate(5-) | cytosol | 2.5.1.17 | 1157376.3.1584_31.peg | -
RZ5PP: alpha-ribazole 5-phosphate phosphatase | N1-(5-Phospho-alpha-D-ribosyl)-5,6-dimethylbenzimidazole + H2O → phosphate + N1-(alpha-D-ribosyl)-5,6-dimethylbenzimidazole | cytosol | 3.1.3.- | - | -
UPP3MT: uroporphyrinogen methyltransferase | 2 S-Adenosyl-L-methionine + Uroporphyrinogen III → 2 S-Adenosyl-L-homocysteine + dihydrosirohydrochlorin + H+ | cytosol | 2.1.1.107 | - | -
SHCHD2: sirohydrochlorin dehydrogenase (NAD) | dihydrosirohydrochlorin + NAD+ → H+ + NADH + sirohydrochlorin | cytosol | 1.3.1.76, 2.1.1.107 | - | -
SHCHF: sirohydrochlorin ferrochelatase | Fe2+ + sirohydrochlorin → 3 H+ + Siroheme | cytosol | 2.1.1.107, 1.3.1.76, 4.99.1.4 | - | -